Cardiolipin Biosynthesis CL(20:4(5Z,8Z,11Z,14Z)/16:0/18:4(6Z,9Z,12Z,15Z)/18:0) (SMP0681939)

Organism: Rattus norvegicus
Category: Metabolite Pathway / Metabolic
Propagated by homology from SMP0233543

Description
Cardiolipin (CL) is an important component of the inner mitochondrial membrane where it constitutes about 20% of the total lipid composition. It is essential for the optimal function of numerous enzymes that are involved in mitochondrial energy metabolism (Wikipedia). Cardiolipin biosynthesis occurs mainly in the mitochondria, but there also exists an alternative synthesis route for CDP-diacylglycerol that takes place in the endoplasmic reticulum. This second route may supplement this pathway. All membrane-localized enzymes are coloured dark green in the image. First, dihydroxyacetone phosphate (or glycerone phosphate) from glycolysis is used by the cytosolic enzyme glycerol-3-phosphate dehydrogenase [NAD(+)] to synthesize sn-glycerol 3-phosphate. Second, the mitochondrial outer membrane enzyme glycerol-3-phosphate acyltransferase esterifies an acyl-group to the sn-1 position of sn-glycerol 3-phosphate to form 1-acyl-sn-glycerol 3-phosphate (lysophosphatidic acid or LPA). Third, the enzyme 1-acyl-sn-glycerol-3-phosphate acyltransferase converts LPA into phosphatidic acid (PA or 1,2-diacyl-sn-glycerol 3-phosphate) by esterifying an acyl-group to the sn-2 position of the glycerol backbone. PA is then transferred to the inner mitochondrial membrane to continue cardiolipin synthesis. Fourth, magnesium-dependent phosphatidate cytidylyltransferase catalyzes the conversion of PA into CDP-diacylglycerol. Fifth, CDP-diacylglycerol--glycerol-3-phosphate 3-phosphatidyltransferase synthesizes phosphatidylglycerophosphate (PGP). Sixth, phosphatidylglycerophosphatase and protein-tyrosine phosphatase dephosphorylates PGP to form phosphatidylglycerol (PG). Last, cardiolipin synthase catalyzes the synthesis of cardiolipin by transferring a phosphatidyl group from a second CDP-diacylglycerol to PG. It requires a divalent metal cation cofactor.

References
PMID 15057822, PMID 22673903, PMID 15489334, PMID 15632090